One subsystem of Path2Models BMID000000141223, a genome-scale metabolic model of Xenorhabdus nematophila (strain ATCC 19061 / DSM 3370 / LMG 1036 / NCIB 9965 / AN6): 4 reactions and 4 genes.
The model assigns no subsystems; reactions are grouped by the KEGG pathway of their KEGG reaction, so a group may be only a fragment of its pathway. Arrows are two-way because the pipeline did not curate directions.

1. 3-methylcrotonyl-CoA:acetyl-CoA C-acyltransferase, EC 2.3.1.16
   CoA + 5-methyl-3-oxo-4-hexenoyl-CoA ⇌ acetyl-CoA(4-) + 3-methylbut-2-enoyl-CoA  (intracellular)
   Genes: fadI

2. 7-methyl-3-oxo-6-octenoyl-CoA:acetyl-CoA C-acyltransferase, EC 2.3.1.-, 2.3.1.16
   CoA + 7-methyl-3-oxooct-6-enoyl-CoA OK ⇌ acetyl-CoA(4-) + 5-methylhex-4-enoyl-CoA  (intracellular)
   Genes: fadI

3. 3-hydroxy-5-methylhex-4-enoyl-CoA:NAD+ oxidoreductase, EC 1.1.1.35
   H(+) + NADH(2-) + 5-methyl-3-oxo-4-hexenoyl-CoA ⇌ 3-hydroxy-5-methylhex-4-enoyl-CoA + NAD(+)  (intracellular)
   Genes: fadJ or fadB

4. 3-hydroxy-5-methylhex-4-enoyl-CoA hydro-lyase, EC 4.2.1.-, 4.2.1.17
   H2O + (2E)-5-methylhexa-2,4-dienoyl-CoA ⇌ 3-hydroxy-5-methylhex-4-enoyl-CoA  (intracellular)
   Genes: fadJ or fadB or paaF

Genes: fadI, fadJ, fadB, paaF

Subsystem: Geraniol degradation